sucrose degradation V (sucrose alpha-glucosidase) in an organism or community that the file does not name
Subsystem of filtered-Reactions.tbl (DriesClose/Validation-PaRMMoSaHN), a genome-scale metabolic model of an organism or community that the file does not name. It holds 10 reactions and 4 genes.

1. sucrose glucohydrolase (rxn00575_c0), EC 3.2.1.26, 3.2.1.48
   H2O + Sucrose -> D-Glucose + D-Fructose  (cytosol)
   Genes: EABAIN_03515 or EABAIN_03845
   KEGG R00801, R06087; MetaNetX MNXR104638

2. ATP:D-fructose 1-phosphotransferase (rxn00627_c0), EC 2.7.1.3
   ATP + D-Fructose -> H+ + ADP + D-fructose-1-phosphate  (cytosol)
   KEGG R00866; MetaNetX MNXR100936

3. D-Fructose 1-phosphate D-glyceraldehyde-3-phosphate-lyase (rxn01870_c0), EC 4.1.2.13, 4.1.2.7
   D-fructose-1-phosphate <-> Glycerone-phosphate + D-Glyceraldehyde  (cytosol)
   Genes: EABAIN_10665
   KEGG R02568; MetaNetX MNXR99460

4. D-glyceraldehyde-3-phosphate aldose-ketose-isomerase (rxn00747_c0), EC 5.3.1.1
   Glyceraldehyde3-phosphate <-> Glycerone-phosphate  (cytosol)
   Genes: EABAIN_06045
   KEGG R01015; MetaNetX MNXR104918

5. D-fructose-1,6-bisphosphate D-glyceraldehyde-3-phosphate-lyase (glycerone-phosphate-forming) (rxn00786_c0), EC 4.1.2.13, 4.1.2.7
   D-fructose-1,6-bisphosphate <-> Glycerone-phosphate + Glyceraldehyde3-phosphate  (cytosol)
   Genes: EABAIN_10665
   KEGG R01068; MetaNetX MNXR99459

6. Sedoheptulose 1,7-bisphosphate D-glyceraldehyde-3-phosphate-lyase (rxn01334_c0), EC 4.1.2.13, 4.1.2.7
   Sedoheptulose 1,7-bisphosphate <-> Glycerone-phosphate + D-Erythrose4-phosphate  (cytosol)
   Genes: EABAIN_10665
   KEGG R01829; MetaNetX MNXR99461

7. beta-D-fructose-1,6-bisphosphate D-glyceraldehyde-3-phosphate-lyase (glycerone-phosphate-forming) (rxn15116_c0), EC 4.1.2.13, 4.1.2.7
   1,6-di-O-phosphonato-beta-D-fructofuranose <-> Glycerone-phosphate + Glyceraldehyde3-phosphate  (cytosol)
   Genes: EABAIN_10665

8. ATP:sedoheptulose 1-phosphotransferase (rxn02703_c0), EC 2.7.1.3
   ATP + Volemulose -> ADP + Sedoheptulose 1-phosphate  (cytosol)
   KEGG R03819; MetaNetX MNXR108451

9. sucrose alpha-glucohydrolase (rxn15069_c0), EC 3.2.1.26, 3.2.1.48
   H2O + Sucrose -> ALPHA-D-GLUCOSE + FRUCTOSE  (cytosol)
   Genes: EABAIN_03515

10. ATP:sedoheptulose 1-phosphotransferase (rxn15430_c0), EC 2.7.1.3
   ATP + beta-D-Sedoheptulose -> ADP + Sedoheptulose 1-phosphate  (cytosol)

Genes: EABAIN_03515, EABAIN_03845, EABAIN_06045, EABAIN_10665